One subsystem of SRR9219827.asm1 (Gibbons-Lab/2021_microbiome_course_data), a genome-scale metabolic model of an organism or community that the file does not name: 12 reactions and 14 genes.
The model file names no subsystems; reactions are grouped by the subsystem or pathway that their identifiers have in BiGG, VMH, KEGG or MetaCyc, so a group may be only a fragment of its pathway.

1. FRD, EC 1.3.5.1
   Flavin adenine dinucleotide reduced + Fumarate → Flavin adenine dinucleotide oxidized + Succinate  (cytosol)
   Genes: k141_29_151 or (k141_29_150 and k141_29_151)
   Rhea 30343, 30344; KEGG R00408; MetaNetX MNXR99636

2. Succinyl-CoA synthetase (ADP-forming), EC 6.2.1.5
   ATP + Coenzyme A + Succinate ⇌ ADP + Phosphate + Succinyl-CoA  (cytosol)
   Genes: k141_14_58 and k141_14_59
   Rhea 17661, 17662; KEGG R00405; MetaNetX MNXR104635

3. Fumarate reductase
   Fumarate + Menaquinol 8 → Menaquinone 8 + Succinate  (cytosol)
   Genes: k141_29_151 or (k141_29_150 and k141_29_151)
   Rhea 29215, 29216; MetaNetX MNXR99637

4. Fumarate reductase, EC 1.3.99.1
   2-Demethylmenaquinol 8 + Fumarate → 2-Demethylmenaquinone 8 + Succinate  (cytosol)
   Genes: k141_29_151 or (k141_29_150 and k141_29_151)
   MetaNetX MNXR99639

5. Malate dehydrogenase, EC 1.1.1.299, 1.1.1.37
   L-Malate + Nicotinamide adenine dinucleotide ⇌ H+ + Nicotinamide adenine dinucleotide - reduced + Oxaloacetate  (cytosol)
   Genes: k141_23_146 or k141_25_64
   Rhea 21432, 21433; KEGG R00342; MetaNetX MNXR101439

6. Citrate synthase, EC 2.3.3.1, 2.3.3.16, 2.3.3.3
   Acetyl-CoA + H2O + Oxaloacetate → Citrate + Coenzyme A + H+  (cytosol)
   Genes: k141_33_414
   Rhea 16845, 16846; KEGG R00351; MetaNetX MNXR96920

7. Aconitate hydratase, EC 4.2.1.3
   Citrate ⇌ Isocitrate  (cytosol)
   Genes: k141_23_82 or k141_33_117 or (k141_33_116 and k141_33_117)
   Rhea 10336, 10337; KEGG R01324; MetaNetX MNXR95384

8. Aconitase (half-reaction B, Isocitrate hydro-lyase), EC 4.2.1.3
   Cis-Aconitate + H2O ⇌ Isocitrate  (cytosol)
   Genes: k141_23_82 or k141_33_117
   Rhea 22144, 22145; KEGG R01900; MetaNetX MNXR95387

9. Isocitrate dehydrogenase (NADP), EC 1.1.1.42
   Isocitrate + Nicotinamide adenine dinucleotide phosphate ⇌ 2-Oxoglutarate + CO2 + Nicotinamide adenine dinucleotide phosphate - reduced  (cytosol)
   Genes: k141_19_48 or k141_29_355
   Rhea 19629, 19630; KEGG R00267; MetaNetX MNXR100781

10. 2-Oxogluterate dehydrogenase, EC 1.2.1.52, 1.2.4.2, 1.8.1.4, 2.3.1.61
   2-Oxoglutarate + Coenzyme A + Nicotinamide adenine dinucleotide → CO2 + Nicotinamide adenine dinucleotide - reduced + Succinyl-CoA  (cytosol)
   Genes: k141_14_149
   Rhea 27786, 27787; KEGG R08549; MetaNetX MNXR95655

11. Aconitase (half-reaction A, Citrate hydro-lyase), EC 4.2.1.3
   Citrate ⇌ Cis-Aconitate + H2O  (cytosol)
   Genes: k141_23_82 or k141_33_117
   Rhea 10228, 10229; KEGG R01325; MetaNetX MNXR95386

12. Succinate dehydrogenase, EC 1.3.5.1
   Flavin adenine dinucleotide reduced + Fumarate → Flavin adenine dinucleotide oxidized + Succinate  (cytosol)
   Genes: k141_19_53 or k141_29_151 or (k141_29_150 and k141_29_151)
   Rhea 30343, 30344; KEGG R00408; MetaNetX MNXR99636

Genes: k141_23_82, k141_33_117, k141_33_116, k141_14_149, k141_33_414, k141_29_151, k141_29_150, k141_19_48, k141_29_355, k141_23_146, k141_25_64, k141_19_53, k141_14_58, k141_14_59

Subsystem: Citric Acid Cycle